Lactobacillus mali KCTC 3596 = DSM 20444 (Tjmoutinho/Lactobacillus): Atrazine degradation
Organism: Liquorilactobacillus mali KCTC 3596 = DSM 20444
4 reactions and 3 genes.
The model file names no subsystems; reactions are grouped by the subsystem or pathway that their identifiers have in BiGG, VMH, KEGG or MetaCyc, so a group may be only a fragment of its pathway.

- H2O + H+ + Cyromazine ⇌ NH3 + N-Cyclopropylammeline in the cytosol. rxn04779 (EC 3.5.4.-), encoded by 1046596_._4_._peg_._872.
- H2O + H+ + N-Cyclopropylammeline ⇌ NH3 + N-Cyclopropylammelide in the cytosol. rxn04780 (EC 3.5.4.-), encoded by 1046596_._4_._peg_._872.
- H2O + H+ + N-Cyclopropylammelide ⇌ Cyanuric acid + Cyclopropylamine in the cytosol. rxn04781 (EC 3.5.4.-), encoded by 1046596_._4_._peg_._872.
- H2O + Biuret ⇌ NH3 + Allophanate in the cytosol. biuret amidohydrolase (EC 3.5.1.84), encoded by 1046596_._4_._peg_._1930 or 1046596_._4_._peg_._887.